Pathway: Degradation of aromatic compounds - Rhizobium sp. AB2/73
KEGG pathway rhib01220
Organism: Rhizobium sp. AB2/73 (Prokaryotes > Bacteria > Alphaproteobacteria > Rhizobium)
Genes are placed on KEGG's reference pathway by orthology. The organism may not use every step.
Class: Pathway map

[Reactions]
* Catechol => 2-Hydroxymuconate semialdehyde. Catechol + Oxygen <=> 2-Hydroxymuconate semialdehyde (R00816, EC 1.13.11.2). Catalysed by catechol 2,3-dioxygenase: I8E17_03400.
* 2-Hydroxymuconate <=> gamma-Oxalocrotonate (R03966, EC 5.3.2.6). Catalysed by 4-oxalocrotonate tautomerase: I8E17_23340.
* 4-Methylcatechol => 2-Hydroxy-5-methyl-cis,cis-muconic semialdehyde. 4-Methylcatechol + Oxygen <=> 2-Hydroxy-5-methyl-cis,cis-muconic semialdehyde (R05295, EC 1.13.11.2). Catalysed by catechol 2,3-dioxygenase: I8E17_03400.
* 2-Hydroxy-5-methyl-cis,cis-muconate <=> 2-Oxo-5-methyl-cis-muconate (R05389, EC 5.3.2.6). Catalysed by 4-oxalocrotonate tautomerase: I8E17_23340.
* trans-Cinnamate => cis-3-(3-Carboxyethenyl)-3,5-cyclohexadiene-1,2-diol. trans-Cinnamate + Oxygen + NADH + H+ <=> cis-3-(3-Carboxyethenyl)-3,5-cyclohexadiene-1,2-diol + NAD+ (R06783, EC 1.14.12.19). Catalysed by 3-phenylpropionate/trans-cinnamate dioxygenase ferredoxin reductase component: I8E17_03825, I8E17_23970, I8E17_29840; 3-phenylpropionate/trans-cinnamate dioxygenase ferredoxin component: I8E17_23965.
* trans-3-Hydroxycinnamate => trans-2,3-Dihydroxycinnamate. trans-3-Hydroxycinnamate + Oxygen + NADH + H+ <=> trans-2,3-Dihydroxycinnamate + H2O + NAD+ (R06787, EC 1.14.13.127). Catalysed by 3-(3-hydroxy-phenyl)propionate hydroxylase: I8E17_29805.
* 2-Hydroxy-5-carboxymethylmuconate semialdehyde => 5-Carboxymethyl-2-hydroxymuconate. 2-Hydroxy-5-carboxymethylmuconate semialdehyde + NAD+ + H2O <=> 5-Carboxymethyl-2-hydroxymuconate + NADH + H+ (R04418, EC 1.2.1.60). Catalysed by 5-carboxymethyl-2-hydroxymuconic-semialdehyde dehydrogenase: hpaE (I8E17_24720).
* 5-Carboxymethyl-2-hydroxymuconate <=> 5-Carboxy-2-oxohept-3-enedioate (R04379, EC 5.3.3.10). Catalysed by 5-carboxymethyl-2-hydroxymuconate isomerase: I8E17_24715.
* 2-Oxo-2,3-dihydrofuran-5-acetate => 3-Oxoadipate. 2-Oxo-2,3-dihydrofuran-5-acetate + H2O <=> 3-Oxoadipate (R02991, EC 3.1.1.24). Catalysed by 3-oxoadipate enol-lactonase: pcaD (I8E17_20145).
* 3,4-Dihydroxybenzoate => 3-Carboxy-cis,cis-muconate. 3,4-Dihydroxybenzoate + Oxygen <=> 3-Carboxy-cis,cis-muconate (R01631, EC 1.13.11.3). Catalysed by protocatechuate 3,4-dioxygenase, alpha subunit: pcaG (I8E17_20160); protocatechuate 3,4-dioxygenase, beta subunit: pcaH (I8E17_20155).
* 3-Carboxy-cis,cis-muconate => 2-Carboxy-2,5-dihydro-5-oxofuran-2-acetate. 2-Carboxy-2,5-dihydro-5-oxofuran-2-acetate <=> 3-Carboxy-cis,cis-muconate (R03307, EC 5.5.1.2). Catalysed by 3-carboxy-cis,cis-muconate cycloisomerase: I8E17_20165.
* 2-Carboxy-2,5-dihydro-5-oxofuran-2-acetate => 2-Oxo-2,3-dihydrofuran-5-acetate. 2-Carboxy-2,5-dihydro-5-oxofuran-2-acetate <=> 2-Oxo-2,3-dihydrofuran-5-acetate + CO2 (R03470, EC 4.1.1.44). Catalysed by 4-carboxymuconolactone decarboxylase: pcaC (I8E17_20150).
* 4-Hydroxybenzoate => 3,4-Dihydroxybenzoate. 4-Hydroxybenzoate + Oxygen + NADPH + H+ <=> 3,4-Dihydroxybenzoate + NADP+ + H2O (R01298, EC 1.14.13.2). Catalysed by p-hydroxybenzoate 3-monooxygenase: pobA (I8E17_20135).
* 2,3-Dihydroxytoluene => 2-Hydroxy-6-keto-2,4-heptadienoate. 2,3-Dihydroxytoluene + Oxygen <=> 2-Hydroxy-6-keto-2,4-heptadienoate (R04089, EC 1.13.11.2). Catalysed by catechol 2,3-dioxygenase: I8E17_03400.
* epsilon-Caprolactone => 6-Hydroxyhexanoic acid. epsilon-Caprolactone + H2O <=> 6-Hydroxyhexanoic acid (R03751, EC 3.1.1.17, 3.1.1.83). Catalysed by gluconolactonase: I8E17_01160, I8E17_23490, I8E17_23790; epsilon-lactone hydrolase: I8E17_06385.
* 4-Hydroxyphenylacetate => 3,4-Dihydroxyphenylacetate. 4-Hydroxyphenylacetate + Oxygen + NADH + H+ <=> 3,4-Dihydroxyphenylacetate + NAD+ + H2O (R02698, EC 1.14.14.9). Catalysed by 4-hydroxyphenylacetate 3-monooxygenase: I8E17_24700.
* 3-Vinylcatechol => 2-Hydroxy-6-oxoocta-2,4,7-trienoate. 3-Vinylcatechol + Oxygen <=> 2-Hydroxy-6-oxoocta-2,4,7-trienoate (R05404, EC 1.13.11.2). Catalysed by catechol 2,3-dioxygenase: I8E17_03400.
* (4R,7R)-4-Isopropenyl-7-methyl-2-oxo-oxepanone => (3R)-6-Hydroxy-3-isopropenyl-heptanoate. (4R,7R)-4-Isopropenyl-7-methyl-2-oxo-oxepanone + H2O <=> (3R)-6-Hydroxy-3-isopropenyl-heptanoate (R06390, EC 3.1.1.83). Catalysed by epsilon-lactone hydrolase: I8E17_06385.
* 3-(3-Hydroxyphenyl)propanoic acid => 3-(2,3-Dihydroxyphenyl)propanoate. 3-(3-Hydroxyphenyl)propanoic acid + Oxygen + NADH + H+ <=> 3-(2,3-Dihydroxyphenyl)propanoate + H2O + NAD+ (R06786, EC 1.14.13.127). Catalysed by 3-(3-hydroxy-phenyl)propionate hydroxylase: I8E17_29805.
* Phenylpropanoate => cis-3-(Carboxy-ethyl)-3,5-cyclo-hexadiene-1,2-diol. Phenylpropanoate + Oxygen + NADH + H+ <=> cis-3-(Carboxy-ethyl)-3,5-cyclo-hexadiene-1,2-diol + NAD+ (R06782, EC 1.14.12.19). Catalysed by 3-phenylpropionate/trans-cinnamate dioxygenase ferredoxin reductase component: I8E17_03825, I8E17_23970, I8E17_29840; 3-phenylpropionate/trans-cinnamate dioxygenase ferredoxin component: I8E17_23965.
* 1-Hydroxymethylnaphthalene => 1-Naphthaldehyde. 1-Hydroxymethylnaphthalene + NAD+ <=> 1-Naphthaldehyde + NADH + H+ (R06917, EC 1.1.1.1). Catalysed by alcohol dehydrogenase: I8E17_03225; S-(hydroxymethyl)glutathione dehydrogenase / alcohol dehydrogenase: I8E17_08000, I8E17_32125; alcohol dehydrogenase, propanol-preferring: I8E17_03225, adhP (I8E17_20960), I8E17_21105, I8E17_31655.
* (2-Naphthyl)methanol => 2-Naphthaldehyde. (2-Naphthyl)methanol + NAD+ <=> 2-Naphthaldehyde + NADH + H+ (R06927, EC 1.1.1.1). Catalysed by alcohol dehydrogenase: I8E17_03225; S-(hydroxymethyl)glutathione dehydrogenase / alcohol dehydrogenase: I8E17_08000, I8E17_32125; alcohol dehydrogenase, propanol-preferring: I8E17_03225, adhP, I8E17_21105, I8E17_31655.
